Purine metabolism in Limosilactobacillus fermentum
Subsystem of Lactobacillus fermentum strain S6 (Tjmoutinho/Lactobacillus), a genome-scale metabolic model of Limosilactobacillus fermentum. It holds 48 reactions and 45 genes.
The model file names no subsystems; reactions are grouped by the subsystem or pathway that their identifiers have in BiGG, VMH, KEGG or MetaCyc, so a group may be only a fragment of its pathway.

1. ATP phosphohydrolase (protein-secreting) (rxn00062_c), EC 3.6.1.15, 3.6.1.3, 3.6.1.5
   H2O + ATP → ADP + Phosphate + H+  (cytosol)
   Genes: 1613_._134_._peg_._1542 or 1613_._134_._peg_._1807

2. guanosine-3',5'-bis(diphosphate) 3'-diphosphohydrolase (rxn00242_c), EC 3.1.7.2
   H2O + Guanosine 3',5'-bis(diphosphate) → PPi + GDP  (cytosol)
   Genes: 1613_._134_._peg_._1866

3. ATP:AMP phosphotransferase (rxn00097_c), EC 2.7.4.3
   ATP + AMP + H+ ⇌ 2 ADP  (cytosol)
   Genes: 1613_._134_._peg_._1633

4. 2'-Deoxyguanosine 5'-triphosphate:oxydized-thioredoxin 2'-oxidoreductase (rxn05234_c), EC 1.17.4.2
   GTP + trdrd → H2O + dGTP + trdox  (cytosol)
   Genes: 1613_._134_._peg_._1293

5. ATP:dGDP phosphotransferase (rxn01353_c), EC 2.7.4.6
   ATP + dGDP ⇌ ADP + dGTP  (cytosol)
   Genes: 1613_._134_._peg_._846

6. ATP:deoxyguanosine 5'-phosphotransferase (rxn01444_c), EC 2.7.1.113
   ATP + Deoxyguanosine ⇌ ADP + H+ + dGMP  (cytosol)
   Genes: ((1613_._134_._peg_._1414 or 1613_._134_._peg_._502) and (1613_._134_._peg_._1414 or 1613_._134_._peg_._502)) or (1613_._134_._peg_._1414 or 1613_._134_._peg_._502)

7. ATP:(d)GMP phosphotransferase (rxn01509_c), EC 2.7.4.12, 2.7.4.8
   ATP + H+ + dGMP ⇌ ADP + dGDP  (cytosol)
   Genes: 1613_._134_._peg_._410 or 1613_._134_._peg_._410

8. Adenosine ribohydrolase (rxn00927_c), EC 3.2.2.1, 3.2.2.7, 3.2.2.8
   H2O + Adenosine ⇌ D-Ribose + Adenine  (cytosol)
   Genes: 1613_._134_._peg_._162

9. Xanthosine ribohydrolase (rxn01545_c), EC 3.2.2.1, 3.2.2.8
   H2O + Xanthosine ⇌ D-Ribose + XAN  (cytosol)
   Genes: 1613_._134_._peg_._162

10. Inosine ribohydrolase (rxn01299_c), EC 3.2.2.1, 3.2.2.2, 3.2.2.8
   H2O + Inosine ⇌ D-Ribose + HYXN  (cytosol)
   Genes: 1613_._134_._peg_._162

11. Guanosine ribohydrolase (rxn01226_c), EC 3.2.2.1, 3.2.2.8
   H2O + Guanosine ⇌ D-Ribose + Guanine  (cytosol)
   Genes: 1613_._134_._peg_._162

12. GMP:diphosphate 5-phospho-alpha-D-ribosyltransferase (rxn00915_c), EC 2.4.2.22, 2.4.2.7, 2.4.2.8
   PRPP + Guanine → PPi + H+ + GMP  (cytosol)
   Genes: 1613_._134_._peg_._1470

13. inosine-5'-phosphate:NADP+ oxidoreductase (aminating) (rxn00837_c), EC 1.6.6.8, 1.7.1.7
   NADPH + 2 H+ + GMP → NADP + NH3 + IMP  (cytosol)
   Genes: 1613_._134_._peg_._1157

14. IMP:L-aspartate ligase (GDP-forming) (rxn00838_c), EC 6.3.4.4
   GTP + L-Aspartate + IMP → Phosphate + GDP + 2 H+ + Adenylosuccinate  (cytosol)
   Genes: 1613_._134_._peg_._1156

15. N6-(1,2-dicarboxyethyl)AMP AMP-lyase (fumarate-forming) (rxn00800_c), EC 4.3.2.2
   Adenylosuccinate ⇌ AMP + Fumarate  (cytosol)
   Genes: 1613_._134_._peg_._278 or 1613_._134_._peg_._278

16. 1-(5'-Phosphoribosyl)-5-amino-4-(N-succinocarboxamide)-imidazole AMP-lyase (rxn03136_c), EC 4.3.2.2
   SAICAR ⇌ H+ + Fumarate + AICAR  (cytosol)
   Genes: 1613_._134_._peg_._278 or 1613_._134_._peg_._278

17. 10-Formyltetrahydrofolate:5'-phosphoribosyl-5-amino-4-imidazolecarboxamide formyltransferase (rxn03137_c), EC 2.1.2.3
   10-Formyltetrahydrofolate + AICAR ⇌ Tetrahydrofolate + FAICAR  (cytosol)
   Genes: 1613_._134_._peg_._268 and 1613_._134_._peg_._268

18. 10-Formyltetrahydrofolate:5'-phosphoribosylglycinamide formyltransferase (rxn03004_c), EC 2.1.2.2
   10-Formyltetrahydrofolate + GAR ⇌ H+ + Tetrahydrofolate + N-Formyl-GAR  (cytosol)
   Genes: 1613_._134_._peg_._269 or 1613_._134_._peg_._269

19. 5'-Phosphoribosylformylglycinamide:L-glutamine amido-ligase (ADP-forming) (rxn03084_c), EC 6.3.5.3
   H2O + ATP + L-Glutamine + N-Formyl-GAR → ADP + Phosphate + L-Glutamate + H+ + 5'-Phosphoribosylformylglycinamidine  (cytosol)
   Genes: 1613_._134_._peg_._272 and 1613_._134_._peg_._273 and 1613_._134_._peg_._274

20. 2-(Formamido)-N1-(5-phosphoribosyl)acetamidine cyclo-ligase (ADP-forming) (rxn02937_c), EC 6.3.3.1
   ATP + 5'-Phosphoribosylformylglycinamidine ⇌ ADP + Phosphate + H+ + AIR  (cytosol)
   Genes: 1613_._134_._peg_._270 or 1613_._134_._peg_._270

21. IMP 1,2-hydrolase (decyclizing) (rxn00832_c), EC 2.1.2.3, 3.5.4.10
   H2O + IMP ⇌ FAICAR  (cytosol)
   Genes: 1613_._134_._peg_._268 and 1613_._134_._peg_._268

22. IMP:NAD+ oxidoreductase (rxn00834_c), EC 1.1.1.205
   H2O + NAD + IMP ⇌ NADH + H+ + XMP  (cytosol)
   Genes: 1613_._134_._peg_._1116

23. ATP:GMP phosphotransferase (rxn00239_c), EC 2.7.4.8
   ATP + H+ + GMP ⇌ ADP + GDP  (cytosol)
   Genes: 1613_._134_._peg_._410 or 1613_._134_._peg_._410

24. Guanine aminohydrolase (rxn01225_c), EC 3.5.4.3
   H2O + H+ + Guanine → NH3 + XAN  (cytosol)
   Genes: 1613_._134_._peg_._856

25. XMP:pyrophosphate phosphoribosyltransferase (rxn01544_c), EC 2.4.2.22, 2.4.2.8
   PRPP + XAN → PPi + H+ + XMP  (cytosol)
   Genes: 1613_._134_._peg_._1470 or 1613_._134_._peg_._742

26. IMP:diphosphate phospho-D-ribosyltransferase (rxn00836_c), EC 2.4.2.8
   PRPP + HYXN → PPi + H+ + IMP  (cytosol)
   Genes: 1613_._134_._peg_._1470

27. AMP:diphosphate phospho-D-ribosyltransferase (rxn00139_c), EC 2.4.2.7, 2.4.2.8
   PRPP + Adenine → PPi + AMP + H+  (cytosol)
   Genes: 1613_._134_._peg_._1032 or 1613_._134_._peg_._591

28. 5-phosphoribosylamine:diphosphate phospho-alpha-D-ribosyltransferase (glutamate-amidating) (rxn00790_c), EC 2.4.2.14
   H2O + L-Glutamine + PRPP → PPi + L-Glutamate + H+ + 5-Phosphoribosylamine  (cytosol)
   Genes: 1613_._134_._peg_._271

29. 5-Phospho-D-ribosylamine:glycine ligase (ADP-forming) (rxn02895_c), EC 6.3.4.13
   ATP + Glycine + 5-Phosphoribosylamine → ADP + Phosphate + H+ + GAR  (cytosol)
   Genes: 1613_._134_._peg_._267

30. ATP:GDP phosphotransferase (rxn00237_c), EC 2.7.4.6
   ATP + GDP ⇌ ADP + GTP  (cytosol)
   Genes: 1613_._134_._peg_._846

31. 1-(5-Phosphoribosyl)-5-amino-4-carboxyimidazole:L-aspartate ligase (ADP-forming) (rxn03147_c), EC 6.3.2.6
   ATP + L-Aspartate + 5'-Phosphoribosyl-4-carboxy-5-aminoimidazole → ADP + Phosphate + H+ + SAICAR  (cytosol)
   Genes: 1613_._134_._peg_._275 or 1613_._134_._peg_._270

32. ATP:IDP phosphotransferase (rxn00515_c), EC 2.7.4.6
   ATP + IDP ⇌ ADP + ITP  (cytosol)
   Genes: 1613_._134_._peg_._846

33. ADPribose ribophosphohydrolase (rxn00775_c), EC 3.6.1.-, 3.6.1.13, 3.6.1.21
   H2O + ADPribose → AMP + 2 H+ + ribose-5-phosphate  (cytosol)
   Genes: 1613_._134_._peg_._1002 or 1613_._134_._peg_._1079

34. ATP:deoxyadenosine 5'-phosphotransferase (rxn01508_c), EC 2.7.1.76
   ATP + Deoxyadenosine ⇌ ADP + H+ + dAMP  (cytosol)
   Genes: (1613_._134_._peg_._1414 or 1613_._134_._peg_._502) and (1613_._134_._peg_._1414 or 1613_._134_._peg_._502)

35. ATP:dAMP phosphotransferase (rxn01127_c), EC 2.7.4.11, 2.7.4.3
   ATP + H+ + dAMP ⇌ ADP + dADP  (cytosol)
   Genes: 1613_._134_._peg_._1633

36. ATP:dADP phosphotransferase (rxn00839_c), EC 2.7.4.6
   ATP + dADP ⇌ ADP + dATP  (cytosol)
   Genes: 1613_._134_._peg_._846

37. 2'-Deoxyadenosine 5'-diphosphate:oxidized-thioredoxin 2'-oxidoreductase (rxn05231_c), EC 1.17.4.1
   ADP + trdrd → H2O + dADP + trdox  (cytosol)
   Genes: (1613_._134_._peg_._1275 or 1613_._134_._peg_._1510) and (1613_._134_._peg_._1511 or 1613_._134_._peg_._1705) and (1613_._134_._peg_._1512 or 1613_._134_._peg_._1513 or 1613_._134_._peg_._1704)

38. ATP:GTP 3'-diphosphotransferase (rxn00303_c), EC 2.7.6.5
   ATP + GTP ⇌ AMP + 2 H+ + Guanosine 5'-triphosphate,3'-diphosphate  (cytosol)
   Genes: 1613_._134_._peg_._1866 or (1613_._134_._peg_._1104 or 1613_._134_._peg_._913)

39. ATP:adenosine 5'-phosphotransferase (rxn00134_c), EC 2.7.1.20, 2.7.1.74
   ATP + Adenosine ⇌ ADP + AMP + H+  (cytosol)
   Genes: 1613_._134_._peg_._472

40. 2'-Deoxyguanosine 5'-diphosphate:oxidized-thioredoxin 2'-oxidoreductase (rxn05233_c), EC 1.17.4.1
   GDP + trdrd → H2O + dGDP + trdox  (cytosol)
   Genes: (1613_._134_._peg_._1275 or 1613_._134_._peg_._1510) and (1613_._134_._peg_._1511 or 1613_._134_._peg_._1705) and (1613_._134_._peg_._1512 or 1613_._134_._peg_._1513 or 1613_._134_._peg_._1704)

41. ATP:carbamate phosphotransferase (rxn00114_c), EC 2.7.2.2
   ATP + CO2 + NH3 ⇌ ADP + 2 H+ + Carbamoylphosphate  (cytosol)
   Genes: 1613_._134_._peg_._1726 or 1613_._134_._peg_._56

42. 5-Hydroxyisourate amidohydrolase (rxn04453_c), EC 3.5.2.17
   H2O + 5-Hydroxyisourate → H+ + 5-Hydroxy-2-oxo-4-ureido-2,5-dihydro-1H-imidazole-5-carboxylate  (cytosol)
   Genes: 1613_._134_._peg_._922

43. rxn04457 (rxn04457_c)
   5-Hydroxy-2-oxo-4-ureido-2,5-dihydro-1H-imidazole-5-carboxylate → CO2 + (R)-Allantoin  (cytosol)

44. allantoate amidinohydrolase (decarboxylating) (rxn01747_c), EC 3.5.3.9
   H2O + 2 H+ + Allantoate → CO2 + NH3 + Ureidoglycine  (cytosol)
   Genes: 1613_._134_._peg_._50

45. Ureidoglycine aminohydrolase (rxn03842_c), EC 3.5.3.-, 3.5.3.26
   H2O + Ureidoglycine ⇌ NH3 + Ureidoglycolate  (cytosol)
   Genes: 1613_._134_._peg_._50

46. (S)-Ureidoglycolate:NADP+ oxidoreductase (rxn02103_c), EC 1.1.1.154
   NADP + Ureidoglycolate ⇌ NADPH + H+ + Oxalurate  (cytosol)
   Genes: 1613_._134_._peg_._52 or 1613_._134_._peg_._52

47. (S)-Ureidoglycolate:NAD+ oxidoreductase (rxn02102_c), EC 1.1.1.154, 1.1.1.350
   NAD + Ureidoglycolate ⇌ NADH + H+ + Oxalurate  (cytosol)
   Genes: 1613_._134_._peg_._52 or 1613_._134_._peg_._52

48. 2'-Deoxyadenosine 5'-triphosphate:oxydized-thioredoxin 2'-oxidoreductase (rxn05232_c), EC 1.17.4.2
   ATP + trdrd → H2O + dATP + trdox  (cytosol)
   Genes: 1613_._134_._peg_._1293

Genes: 1613_._134_._peg_._1470, 1613_._134_._peg_._1542, 1613_._134_._peg_._1807, 1613_._134_._peg_._278, 1613_._134_._peg_._1866, 1613_._134_._peg_._1157, 1613_._134_._peg_._1633, 1613_._134_._peg_._1293, 1613_._134_._peg_._52, 1613_._134_._peg_._1414, 1613_._134_._peg_._502, 1613_._134_._peg_._162, 1613_._134_._peg_._1032, 1613_._134_._peg_._591, 1613_._134_._peg_._271, 1613_._134_._peg_._846, 1613_._134_._peg_._1156, 1613_._134_._peg_._410, 1613_._134_._peg_._275, 1613_._134_._peg_._270, 1613_._134_._peg_._742, 1613_._134_._peg_._268, 1613_._134_._peg_._1002, 1613_._134_._peg_._1079, 1613_._134_._peg_._50, 1613_._134_._peg_._267, 1613_._134_._peg_._1275, 1613_._134_._peg_._1510, 1613_._134_._peg_._1511, 1613_._134_._peg_._1705, 1613_._134_._peg_._1512, 1613_._134_._peg_._1513, 1613_._134_._peg_._1704, 1613_._134_._peg_._1104, 1613_._134_._peg_._913, 1613_._134_._peg_._1116, 1613_._134_._peg_._272, 1613_._134_._peg_._273, 1613_._134_._peg_._274, 1613_._134_._peg_._472, 1613_._134_._peg_._1726, 1613_._134_._peg_._56, 1613_._134_._peg_._922, 1613_._134_._peg_._856, 1613_._134_._peg_._269